Gut microbiome atlas model msp_0032: Valine, leucine and isoleucine degradation
Organism: Alistipes onderdonkii (metagenomic species pangenome msp_0032)
9 reactions.
The model file names no subsystems; reactions are grouped by the subsystem or pathway that their identifiers have in BiGG, VMH, KEGG or MetaCyc, so a group may be only a fragment of its pathway.

reaction | equation | compartment | EC | gene rule | PMID
rxn00602: (R)-2-Methyl-3-oxopropanoyl-CoA CoA-carbonylmutase | L-methylmalonyl-CoA <=> Succinyl-CoA | cytosol | 5.4.99.2 | - | -
rxn00806: L-Leucine:2-oxoglutarate aminotransferase | 2-Oxoglutarate + L-Leucine <=> L-Glutamate + 4MOP | cytosol | 2.6.1.42, 2.6.1.6, 2.6.1.67 | - | -
rxn00903: L-Valine:2-oxoglutarate aminotransferase | 2-Oxoglutarate + L-Valine <=> L-Glutamate + 3-Methyl-2-oxobutanoate | cytosol | 2.6.1.42, 2.6.1.6 | - | -
rxn01575: L-Isoleucine:2-oxoglutarate aminotransferase | 2-Oxoglutarate + L-Isoleucine <=> L-Glutamate + 3MOP | cytosol | 2.6.1.42 | - | -
rxn01355: Propanoyl-CoA:carbon-dioxide ligase (ADP-forming) | ATP + Propionyl-CoA + H2CO3 => ADP + Phosphate + H+ + D-methylmalonyl-CoA | cytosol | 6.4.1.3 | - | -
rxn01996: (R)-2-Methyl-3-oxopropanoyl-CoA 2-epimerase | L-methylmalonyl-CoA <=> D-methylmalonyl-CoA | cytosol | 5.1.99.1 | - | -
rxn02729: (S)-Methylmalonate semialdehyde:NAD+ oxidoreductase | H2O + NAD + 3-Oxo-2-methylpropanoate => NADH + 2 H+ + Methylmalonate | cytosol | 1.2.1.3 | - | -
rxn02866: 3-Methylbutanoyl-CoA:(acceptor) 2,3-oxidoreductase | FADH2 + Dimethylacryloyl-CoA => FAD + Isovaleryl-CoA | cytosol | 1.3.99.3, 1.3.99.10 | - | -
rxn02889: 3-Methylcrotonoyl-CoA:carbon-dioxide ligase (ADP-forming) | ATP + H2CO3 + Dimethylacryloyl-CoA <=> ADP + Phosphate + H+ + 3-Methylglutaconyl-CoA | cytosol | 6.4.1.4 | - | -